B_bin.31 (SizheQiu/OralMicroIX): Lysine biosynthesis
Organism: an organism or community that the file does not name
3 reactions and 2 genes.
The model file names no subsystems; reactions are grouped by the subsystem or pathway that their identifiers have in BiGG, VMH, KEGG or MetaCyc, so a group may be only a fragment of its pathway.

1. L-2,3,4,5-tetrahydrodipicolinate N2-acetyltransferase (THPAT), EC 2.3.1.-, 2.3.1.89
   Acetyl-CoA + H2O + 2,3,4,5-Tetrahydrodipicolinate ⇌ Coenzyme A + N-Acetyl-L-2-amino-6-oxopimelate  (cytosol)
   Genes: k141_1683530_length_1237_cov_10_7491_2

2. E N-acetyl-L,L-diaminopimelate aminotransferase (ADAPAT), EC 2.6.1.-
   L-Glutamate + N-Acetyl-L-2-amino-6-oxopimelate ⇌ 2-Oxoglutarate + N6-Acetyl-LL-2,6-diaminoheptanedioate  (cytosol)

3. N-acetyl-L,L-diaminopimelate deacetylase (DAPDA), EC 3.5.1.47
   H2O + N6-Acetyl-LL-2,6-diaminoheptanedioate ⇌ LL-2,6-Diaminoheptanedioate + Acetate  (cytosol)
   Genes: k141_13591_length_1240_cov_9_9727_1

Genes: k141_13591_length_1240_cov_9_9727_1, k141_1683530_length_1237_cov_10_7491_2